Pathway: Biosynthesis of secondary metabolites - Geospiza fortis (medium ground-finch) (part 2 of 2)
KEGG pathway gfr01110
Organism: Geospiza fortis (medium ground-finch) (Eukaryotes > Animals > Birds > Passeriformes)
The steps and any description are KEGG's general ones. This genome's genes are matched to them by orthology.

[Further reactions]
Phosphatidylethanolamine <=> Phosphatidate. Phosphatidylethanolamine + H2O <=> Ethanolamine + Phosphatidate (R02051, EC 3.1.4.4). Catalysed by phospholipase D1/2: PLD1 (102038107); phospholipase D3/4: PLD4 (102037358).
Phosphatidate <=> CDP-diacylglycerol. CTP + Phosphatidate <=> Diphosphate + CDP-diacylglycerol (R01799, EC 2.7.7.41). Catalysed by phosphatidate cytidylyltransferase: CDS1 (102041606), CDS2 (102043766).
Phosphatidylcholine <=> Phosphatidate. Phosphatidylcholine + H2O <=> Phosphatidate + Choline (R01310, EC 3.1.4.4). Catalysed by phospholipase D1/2: PLD1; phospholipase D3/4: PLD4.
Phosphatidate <=> 1-Acyl-sn-glycerol 3-phosphate. Phosphatidate + CoA <=> 1-Acyl-sn-glycerol 3-phosphate + Acyl-CoA (R02241, EC 2.3.1.51). Catalysed by lysophosphatidate acyltransferase: 102034125, AGPAT2 (102041620), 102045372; lysocardiolipin and lysophospholipid acyltransferase: LCLAT1 (102034140); lysophospholipid acyltransferase 1/2: MBOAT2 (102038785), MBOAT1 (102039758); lysophosphatidic acid acyltransferase / lysophosphatidylinositol acyltransferase: AGPAT3 (102032964), AGPAT4 (102042501); lysophosphatidiate acyltransferase: AGPAT5 (102031795).
1,2-Diacyl-sn-glycerol <=> Phosphatidate. ATP + 1,2-Diacyl-sn-glycerol <=> ADP + Phosphatidate (R02240, EC 2.7.1.107). Catalysed by diacylglycerol kinase (ATP): 102034078, 102037395, DGKH (102038112), DGKZ (102038487), DGKQ (102040505), DGKE (102040626), DGKD (102041880), DGKB (102044177), 102045146.
Links Triacylglycerol and 1,2-Diacyl-sn-glycerol. Triacylglycerol + CoA <=> 1,2-Diacyl-sn-glycerol + Acyl-CoA (R02251, EC 2.3.1.20). Catalysed by diacylglycerol O-acyltransferase 2: DGAT2 (102035873), 102037230.
Phosphatidylcholine <=> (9Z,12Z,15Z)-Octadecatrienoic acid. Phosphatidylcholine + H2O <=> 1-Acyl-sn-glycero-3-phosphocholine + (9Z,12Z,15Z)-Octadecatrienoic acid (R07859, EC 3.1.1.4). Catalysed by secretory phospholipase A2: PLA2G1B (102031714), 102032432, PLA2G12A (102034775), PLA2G2E (102037844), 102038015, 102038185, PLA2G12B (102039899), PLA2G3 (102045032); phospholipase B1, membrane-associated: PLB1 (102036623); cytosolic phospholipase A2: 102035113, 102035277, 102035444, 102035617, PLA2G4B (102036126), PLA2G4F (102042951), 102043225, 102043393, PLA2G4E (102043566), PLA2G4A (102045411); calcium-independent phospholipase A2: PLA2G6 (102035453).
Phosphatidylethanolamine <=> 1,2-Diacyl-sn-glycerol. Phosphatidylethanolamine + H2O <=> 1,2-Diacyl-sn-glycerol + Ethanolamine phosphate (R02052, EC 3.1.4.62). Catalysed by sphingomyelin synthase / ceramide phosphoethanolamine synthase / phosphatidylethanolamine phospholipase C: SGMS2 (102035610), SGMS1 (102040343); ceramide phosphoethanolamine synthase / phosphatidylethanolamine phospholipase C: SAMD8 (102038610).
Phosphatidylethanolamine <=> Phosphatidyl-N-methylethanolamine. S-Adenosyl-L-methionine + Phosphatidylethanolamine <=> S-Adenosyl-L-homocysteine + Phosphatidyl-N-methylethanolamine (R02056, EC 2.1.1.17). Catalysed by phosphatidylethanolamine/phosphatidyl-N-methylethanolamine N-methyltransferase: PEMT (102041578).
Phosphatidyl-N-methylethanolamine <=> Phosphatidyl-N-dimethylethanolamine. S-Adenosyl-L-methionine + Phosphatidyl-N-methylethanolamine <=> S-Adenosyl-L-homocysteine + Phosphatidyl-N-dimethylethanolamine (R03424, EC 2.1.1.71). Catalysed by phosphatidylethanolamine/phosphatidyl-N-methylethanolamine N-methyltransferase: PEMT.
Phosphatidyl-N-dimethylethanolamine <=> Phosphatidylcholine. S-Adenosyl-L-methionine + Phosphatidyl-N-dimethylethanolamine <=> S-Adenosyl-L-homocysteine + Phosphatidylcholine (R01320, EC 2.1.1.71). Catalysed by phosphatidylethanolamine/phosphatidyl-N-methylethanolamine N-methyltransferase: PEMT.
Phosphatidylethanolamine <=> 1,2-Diacyl-sn-glycerol. CDP-ethanolamine + 1,2-Diacyl-sn-glycerol <=> CMP + Phosphatidylethanolamine (R02057, EC 2.7.8.1). Catalysed by ethanolaminephosphotransferase: SELENOI (102032747), 102044008; choline/ethanolamine phosphotransferase: CEPT1 (102042695).
Phosphatidylserine <=> Phosphatidylethanolamine. Phosphatidylethanolamine + L-Serine <=> Phosphatidylserine + Ethanolamine (R07376, EC 2.7.8.29). Catalysed by phosphatidylserine synthase 2: PTDSS2 (102035529).
ADP <=> ATP. ATP + NDP <=> ADP + Nucleoside triphosphate (R00331, EC 2.7.4.6). Catalysed by nucleoside-diphosphate kinase: NME7 (102031936), 102036711, 102039087, 102042573, NME6 (106632078); adenylate/nucleoside-diphosphate kinase: AK9 (102034664).
L-Ornithine <=> L-Glutamate 5-semialdehyde. L-Ornithine + 2-Oxoglutarate <=> L-Glutamate 5-semialdehyde + L-Glutamate (R00667, EC 2.6.1.13). Catalysed by ornithine--oxo-acid transaminase: OAT (102041294).
L-Glutamate 5-semialdehyde <=> L-Glutamyl 5-phosphate. L-Glutamate 5-semialdehyde + Orthophosphate + NADP+ <=> L-Glutamyl 5-phosphate + NADPH + H+ (R03313, EC 1.2.1.41). Catalysed by delta-1-pyrroline-5-carboxylate synthetase: ALDH18A1.
L-Ornithine <=> Putrescine. L-Ornithine <=> Putrescine + CO2 (R00670, EC 4.1.1.17). Catalysed by ornithine decarboxylase: ODC1 (102033323).
N-Methylputrescine <=> 1-Methylpyrrolinium. N-Methylputrescine + Oxygen + H+ <=> 1-Methylpyrrolinium + Hydrogen peroxide + Ammonia (R04027, EC 1.4.3.21). Catalysed by primary-amine oxidase: 102034973, 102041321.
S-Adenosylmethioninamine + Putrescine <=> Spermidine. S-Adenosylmethioninamine + Putrescine <=> 5'-Methylthioadenosine + Spermidine (R01920, EC 2.5.1.16). Catalysed by spermidine synthase: SRM (102040286).
sn-Glycerol 3-phosphate <=> Glycerone phosphate. sn-Glycerol 3-phosphate + NAD+ <=> Glycerone phosphate + NADH + H+ (R00842, EC 1.1.1.8). Catalysed by glycerol-3-phosphate dehydrogenase (NAD+): GPD1 (102037409), GPD1L (102039011), 102043876.
sn-Glycerol 3-phosphate <=> Glycerone phosphate. sn-Glycerol 3-phosphate + FAD <=> Glycerone phosphate + FADH2 (R00848, EC 1.1.5.3). Catalysed by glycerol-3-phosphate dehydrogenase: GPD2 (102042095).
sn-Glycerol 3-phosphate <=> 1-Acyl-sn-glycerol 3-phosphate. sn-Glycerol 3-phosphate + Acyl-CoA <=> 1-Acyl-sn-glycerol 3-phosphate + CoA (R00851, EC 2.3.1.15). Catalysed by glycerol-3-phosphate O-acyltransferase 1/2: GPAM (102033585), 102039216; glycerol-3-phosphate O-acyltransferase 3/4: GPAT4 (102034541), AGPAT9 (102037647), 102037930.
D-Ribulose 5-phosphate <=> D-Xylulose 5-phosphate (R01529, EC 5.1.3.1). Catalysed by ribulose-phosphate 3-epimerase: RPE (102043542).
4-Hydroxy-3-polyprenylbenzoate <=> 3,4-Dihydroxy-5-polyprenylbenzoate. 4-Hydroxy-3-polyprenylbenzoate + 2 Reduced [2Fe-2S] ferredoxin + Oxygen + 2 H+ <=> 3,4-Dihydroxy-5-polyprenylbenzoate + 2 Oxidized [2Fe-2S] ferredoxin + H2O (R08770, EC 1.14.15.45). Catalysed by 4-hydroxy-3-polyprenylbenzoate 5-hydroxylase / 2-methoxy-6-polyprenylphenol 4-hydroxylase: COQ6 (102040421).
3,4-Dihydroxy-5-polyprenylbenzoate <=> 3-Methoxy-4-hydroxy-5-polyprenylbenzoate. 3,4-Dihydroxy-5-polyprenylbenzoate + S-Adenosyl-L-methionine <=> 3-Methoxy-4-hydroxy-5-polyprenylbenzoate + S-Adenosyl-L-homocysteine (R08771, EC 2.1.1.114). Catalysed by polyprenyldihydroxybenzoate methyltransferase / 3-demethylubiquinol 3-O-methyltransferase: COQ3 (102035378).
3-Methoxy-4-hydroxy-5-polyprenylbenzoate <=> 2-Polyprenyl-6-methoxyphenol. 3-Methoxy-4-hydroxy-5-polyprenylbenzoate <=> 2-Polyprenyl-6-methoxyphenol + CO2 (R08772, EC 4.1.1.130). Catalysed by 4-hydroxy-3-methoxy-5-polyprenylbenzoate decarboxylase: COQ4 (102035450).
2-Polyprenyl-6-methoxyphenol <=> 2-Polyprenyl-6-methoxy-1,4-benzoquinone. 2-Polyprenyl-6-methoxyphenol + Oxygen <=> 2-Polyprenyl-6-methoxy-1,4-benzoquinone + H2O (R08773, EC 1.14.13.-). Catalysed by 4-hydroxy-3-polyprenylbenzoate 5-hydroxylase / 2-methoxy-6-polyprenylphenol 4-hydroxylase: COQ6.
2-Polyprenyl-6-methoxy-1,4-benzoquinone <=> 2-Polyprenyl-3-methyl-6-methoxy-1,4-benzoquinone. 2-Polyprenyl-6-methoxy-1,4-benzoquinone + S-Adenosyl-L-methionine <=> 2-Polyprenyl-3-methyl-6-methoxy-1,4-benzoquinone + S-Adenosyl-L-homocysteine (R08774). Catalysed by 2-methoxy-6-polyprenyl-1,4-benzoquinol methylase: COQ5.
2-Polyprenyl-3-methyl-6-methoxy-1,4-benzoquinone <=> 2-Polyprenyl-3-methyl-5-hydroxy-6-methoxy-1,4-benzoquinone. 2-Polyprenyl-3-methyl-6-methoxy-1,4-benzoquinone + Reduced acceptor + Oxygen <=> 2-Polyprenyl-3-methyl-5-hydroxy-6-methoxy-1,4-benzoquinone + Acceptor + H2O (R08775, EC 1.14.13.-). Catalysed by 3-demethoxyubiquinol 3-hydroxylase: COQ7.
2-Polyprenyl-3-methyl-5-hydroxy-6-methoxy-1,4-benzoquinone <=> Ubiquinone. 2-Polyprenyl-3-methyl-5-hydroxy-6-methoxy-1,4-benzoquinone + S-Adenosyl-L-methionine <=> Ubiquinone + S-Adenosyl-L-homocysteine (R08781, EC 2.1.1.64). Catalysed by polyprenyldihydroxybenzoate methyltransferase / 3-demethylubiquinol 3-O-methyltransferase: COQ3.
2-Polyprenyl-3-methyl-6-methoxy-1,4-benzoquinone <=> 2-Polyprenyl-3-methyl-5-hydroxy-6-methoxy-1,4-benzoquinone. 2-Polyprenyl-3-methyl-6-methoxy-1,4-benzoquinone + NADH + Oxygen <=> 2-Polyprenyl-3-methyl-5-hydroxy-6-methoxy-1,4-benzoquinone + NAD+ + H2O (R13408, EC 1.14.13.253). Catalysed by 3-demethoxyubiquinone 3-hydroxylase (NADH): COQ7.
D-Fructose 6-phosphate <=> D-Fructose 1,6-bisphosphate. ATP + D-Fructose 6-phosphate <=> ADP + D-Fructose 1,6-bisphosphate (R00756, EC 2.7.1.11). Catalysed by 6-phosphofructokinase 1: PFKL (102034066), PFKP (102035074), PFKM (102044939).
D-Fructose 1,6-bisphosphate <=> Glycerone phosphate + D-Glyceraldehyde 3-phosphate (R01068, EC 4.1.2.13). Catalysed by fructose-bisphosphate aldolase, class I: ALDOB (102039739), ALDOC (102042413).
D-Glyceraldehyde 3-phosphate <=> Glycerone phosphate (R01015, EC 5.3.1.1). Catalysed by triosephosphate isomerase (TIM): TPI1 (102042063).
D-Glyceraldehyde 3-phosphate <=> 3-Phospho-D-glyceroyl phosphate. D-Glyceraldehyde 3-phosphate + Orthophosphate + NAD+ <=> 3-Phospho-D-glyceroyl phosphate + NADH + H+ (R01061, EC 1.2.1.12). Catalysed by glyceraldehyde 3-phosphate dehydrogenase (phosphorylating): GAPDH (102038663).
D-Glyceraldehyde 3-phosphate + D-Fructose 6-phosphate <=> D-Erythrose 4-phosphate + D-Xylulose 5-phosphate. D-Fructose 6-phosphate + D-Glyceraldehyde 3-phosphate <=> D-Erythrose 4-phosphate + D-Xylulose 5-phosphate (R01067, EC 2.2.1.1). Catalysed by transketolase: TKT (102034890).
D-Glyceraldehyde 3-phosphate + Sedoheptulose 7-phosphate <=> D-Xylulose 5-phosphate + D-Ribose 5-phosphate. Sedoheptulose 7-phosphate + D-Glyceraldehyde 3-phosphate <=> D-Ribose 5-phosphate + D-Xylulose 5-phosphate (R01641, EC 2.2.1.1). Catalysed by transketolase: TKT.
D-Ribose 5-phosphate <=> 5-Phospho-alpha-D-ribose 1-diphosphate. ATP + D-Ribose 5-phosphate <=> AMP + 5-Phospho-alpha-D-ribose 1-diphosphate (R01049, EC 2.7.6.1). Catalysed by ribose-phosphate pyrophosphokinase: PRPS1 (102035619), PRPS2 (102043504).
D-Ribose 5-phosphate <=> D-Ribulose 5-phosphate (R01056, EC 5.3.1.6). Catalysed by ribose 5-phosphate isomerase A: RPIA (102039152).
D-Glyceraldehyde 3-phosphate + Sedoheptulose 7-phosphate <=> D-Erythrose 4-phosphate + D-Fructose 6-phosphate. Sedoheptulose 7-phosphate + D-Glyceraldehyde 3-phosphate <=> D-Erythrose 4-phosphate + D-Fructose 6-phosphate (R08575, EC 2.2.1.2). Catalysed by transaldolase: TALDO1 (102031467).
D-Fructose 6-phosphate <=> D-Fructose 1,6-bisphosphate. D-Fructose 1,6-bisphosphate + H2O <=> D-Fructose 6-phosphate + Orthophosphate (R00762, EC 3.1.3.11). Catalysed by fructose-1,6-bisphosphatase I: FBP2 (102031798), FBP1 (102033455).
L-2-Aminoadipate <=> 2-Oxoadipate. L-2-Aminoadipate + 2-Oxoglutarate <=> 2-Oxoadipate + L-Glutamate (R01939, EC 2.6.1.39). Catalysed by kynurenine/2-aminoadipate aminotransferase: AADAT (102038773).
2-Oxoadipate <=> Glutaryl-CoA. 2-Oxoadipate + CoA + NAD+ <=> Glutaryl-CoA + CO2 + NADH + H+ (R01933, EC 1.2.1.-). Catalysed by dihydrolipoyl dehydrogenase: DLD; 2-oxoglutarate dehydrogenase E2 component (dihydrolipoamide succinyltransferase): DLST; 2-oxoadipate dehydrogenase E1 component: DHTKD1 (102045028).
L-2-Aminoadipate 6-semialdehyde <=> N6-(L-1,3-Dicarboxypropyl)-L-lysine. N6-(L-1,3-Dicarboxypropyl)-L-lysine + NAD+ + H2O <=> L-Glutamate + L-2-Aminoadipate 6-semialdehyde + NADH + H+ (R02313, EC 1.5.1.9). Catalysed by alpha-aminoadipic semialdehyde synthase: AASS (102036981).
N6-(L-1,3-Dicarboxypropyl)-L-lysine <=> L-Lysine. N6-(L-1,3-Dicarboxypropyl)-L-lysine + NADP+ + H2O <=> L-Lysine + 2-Oxoglutarate + NADPH + H+ (R00716, EC 1.5.1.8). Catalysed by alpha-aminoadipic semialdehyde synthase: AASS.
L-2-Aminoadipate <=> L-2-Aminoadipate 6-semialdehyde. L-2-Aminoadipate 6-semialdehyde + NAD+ + H2O <=> L-2-Aminoadipate + NADH + H+ (R03102, EC 1.2.1.31). Catalysed by aldehyde dehydrogenase family 7 member A1: ALDH7A1.
L-2-Aminoadipate <=> L-2-Aminoadipate 6-semialdehyde. L-2-Aminoadipate 6-semialdehyde + NADP+ + H2O <=> L-2-Aminoadipate + NADPH + H+ (R03103, EC 1.2.1.31). Catalysed by aldehyde dehydrogenase family 7 member A1: ALDH7A1.
Cephalosporin C <=> (7R)-7-(5-Carboxy-5-oxopentanoyl)aminocephalosporinate. Cephalosporin C + H2O + Oxygen <=> (7R)-7-(5-Carboxy-5-oxopentanoyl)aminocephalosporinate + Ammonia + Hydrogen peroxide (R07400, EC 1.4.3.3). Catalysed by D-amino-acid oxidase: DAO (102034289).
S-Adenosyl-L-methionine <=> S-Adenosylmethioninamine. S-Adenosyl-L-methionine + H+ <=> S-Adenosylmethioninamine + CO2 (R00178, EC 4.1.1.50). Catalysed by S-adenosylmethionine decarboxylase: AMD1 (102035668).
L-Arginine <=> Urea + L-Ornithine. L-Arginine + H2O <=> L-Ornithine + Urea (R00551, EC 3.5.3.1). Catalysed by arginase: ARG2 (102033250).
L-Arginine <=> L-Citrulline. 2 L-Arginine + 4 Oxygen + 3 NADPH + 3 H+ <=> 2 Nitric oxide + 2 L-Citrulline + 3 NADP+ + 4 H2O (R00557, EC 1.14.13.39). Catalysed by nitric-oxide synthase, brain: NOS1 (102042821); nitric-oxide synthase, inducible: NOS2 (102044468).
L-Arginine <=> Agmatine. L-Arginine <=> Agmatine + CO2 (R00566, EC 4.1.1.19). Catalysed by arginine decarboxylase: AZIN2 (102043426).
Propanoyl-CoA <=> (S)-Methylmalonyl-CoA. ATP + Propanoyl-CoA + HCO3- <=> ADP + Orthophosphate + (S)-Methylmalonyl-CoA (R01859, EC 6.4.1.3). Catalysed by propionyl-CoA carboxylase alpha subunit: PCCA (102037439); propionyl-CoA carboxylase beta subunit: PCCB (102032119).
Isocitrate <=> 2-Oxoglutarate. Isocitrate + NAD+ <=> 2-Oxoglutarate + CO2 + NADH + H+ (R00709, EC 1.1.1.41). Catalysed by isocitrate dehydrogenase (NAD+): IDH3A (102031374), IDH3B (102037020).
Isocitrate <=> Oxalosuccinate. Isocitrate + NADP+ <=> Oxalosuccinate + NADPH + H+ (R01899, EC 1.1.1.42). Catalysed by isocitrate dehydrogenase: IDH2 (102037274), IDH1 (102039335).
Oxalosuccinate <=> 2-Oxoglutarate. Oxalosuccinate <=> 2-Oxoglutarate + CO2 (R00268, EC 1.1.1.42). Catalysed by isocitrate dehydrogenase: IDH2, IDH1.
(S)-Malate <=> Fumarate. (S)-Malate <=> Fumarate + H2O (R01082, EC 4.2.1.2). Catalysed by fumarate hydratase, class II: FH (102036180).
D-Glucose 1-phosphate <=> alpha-D-Glucose 6-phosphate (R00959, EC 5.4.2.2). Catalysed by phosphoglucomutase: PGM1 (102041112); phosphoglucomutase / phosphopentomutase: PGM2 (102037639).
alpha-D-Glucose 6-phosphate <=> beta-D-Glucose 6-phosphate (R02739, EC 5.3.1.9). Catalysed by glucose-6-phosphate isomerase: GPI (102031804).
beta-D-Glucose 6-phosphate <=> D-Glucono-1,5-lactone 6-phosphate. beta-D-Glucose 6-phosphate + NADP+ <=> D-Glucono-1,5-lactone 6-phosphate + NADPH + H+ (R02736, EC 1.1.1.363, 1.1.1.49). Catalysed by glucose-6-phosphate 1-dehydrogenase: G6PD (102032250); hexose-6-phosphate dehydrogenase: H6PD (102045426).
D-Glucono-1,5-lactone 6-phosphate <=> 6-Phospho-D-gluconate. D-Glucono-1,5-lactone 6-phosphate + H2O <=> 6-Phospho-D-gluconate (R02035, EC 3.1.1.31). Catalysed by hexose-6-phosphate dehydrogenase: H6PD.
6-Phospho-D-gluconate <=> D-Ribulose 5-phosphate. 6-Phospho-D-gluconate + NADP+ <=> D-Ribulose 5-phosphate + CO2 + NADPH + H+ (R01528, EC 1.1.1.44). Catalysed by 6-phosphogluconate dehydrogenase: PGD (102032080).
6-Phospho-D-gluconate <=> D-Ribulose 5-phosphate. 6-Phospho-D-gluconate + NAD+ <=> D-Ribulose 5-phosphate + CO2 + NADH + H+ (R10221, EC 1.1.1.343). Catalysed by 6-phosphogluconate dehydrogenase: PGD.
beta-D-Glucose 6-phosphate <=> D-Glucono-1,5-lactone 6-phosphate. beta-D-Glucose 6-phosphate + NAD+ <=> D-Glucono-1,5-lactone 6-phosphate + NADH + H+ (R10907, EC 1.1.1.363). Catalysed by glucose-6-phosphate 1-dehydrogenase: G6PD.
alpha-D-Glucose 6-phosphate <=> beta-D-Fructose 6-phosphate (R02740, EC 5.3.1.9). Catalysed by glucose-6-phosphate isomerase: GPI.
alpha-D-Glucose 6-phosphate <=> D-Fructose 6-phosphate (R13199, EC 5.3.1.9). Catalysed by glucose-6-phosphate isomerase: GPI.
D-Glucose 1-phosphate <=> D-Glucose 6-phosphate (R08639, EC 5.4.2.2). Catalysed by phosphoglucomutase: PGM1.
D-Glucose 6-phosphate <=> D-Glucose. ATP + D-Glucose <=> ADP + D-Glucose 6-phosphate (R00299, EC 2.7.1.1, 2.7.1.2). Catalysed by hexokinase: HK1 (102031971), HKDC1 (102032137), HK2 (102042831), HK3 (102044178); glucokinase: GCK (102040748).
D-Glucono-1,5-lactone <=> D-Gluconic acid. D-Glucono-1,5-lactone + H2O <=> D-Gluconic acid (R01519, EC 3.1.1.17). Catalysed by gluconolactonase: 102035226, 102035514.
D-Gluconic acid <=> 6-Phospho-D-gluconate. ATP + D-Gluconic acid <=> ADP + 6-Phospho-D-gluconate (R01737, EC 2.7.1.12). Catalysed by gluconokinase: IDNK (102040939).
D-Glucose 6-phosphate <=> D-Glucose. D-Glucose 6-phosphate + H2O <=> D-Glucose + Orthophosphate (R00303, EC 3.1.3.9). Catalysed by glucose-6-phosphatase: G6PC1 (102041145), G6PC2 (102043169).
D-Glucose 6-phosphate <=> D-Fructose 6-phosphate (R00771, EC 5.3.1.9). Catalysed by glucose-6-phosphate isomerase: GPI.
D-Glucose 6-phosphate <=> 1D-myo-Inositol 3-phosphate (R07324, EC 5.5.1.4). Catalysed by myo-inositol-1-phosphate synthase: ISYNA1 (102034255).
1D-myo-Inositol 3-phosphate <=> myo-Inositol. 1D-myo-Inositol 3-phosphate + H2O <=> myo-Inositol + Orthophosphate (R01187, EC 3.1.3.25). Catalysed by myo-inositol-1(or 4)-monophosphatase: IMPA2 (102034231), IMPA1 (102036812).
Starch <=> D-Glucose 1-phosphate. Starch + Orthophosphate <=> Amylose + D-Glucose 1-phosphate (R02111, EC 2.4.1.1). Catalysed by glycogen phosphorylase: PYGL (102031702), PYGB (102045353); glycogen debranching enzyme: AGL (102034726).
Starch <=> Maltose + Dextrin. Starch <=> Dextrin + Maltose (R02112, EC 3.2.1.1). Catalysed by alpha-amylase: 102036876, 102037048.
Maltodextrin <=> Maltose. Maltodextrin + H2O <=> Maltose (R11262, EC 3.2.1.1). Catalysed by alpha-amylase: 102036876, 102037048.
Succinate <=> Succinyl-CoA. GTP + Succinate + CoA <=> GDP + Orthophosphate + Succinyl-CoA (R00432, EC 6.2.1.4). Catalysed by succinyl-CoA synthetase alpha subunit: SUCLG1 (102038977); succinyl-CoA synthetase beta subunit: SUCLG2 (102036080), SUCLA2 (102042787).
Succinate <=> Succinyl-CoA. ITP + Succinate + CoA <=> IDP + Orthophosphate + Succinyl-CoA (R00727, EC 6.2.1.4). Catalysed by succinyl-CoA synthetase alpha subunit: SUCLG1; succinyl-CoA synthetase beta subunit: SUCLG2, SUCLA2.
Succinate <=> Fumarate. Quinone + Succinate <=> Hydroquinone + Fumarate (R02164, EC 1.3.5.1). Catalysed by succinate dehydrogenase (ubiquinone) flavoprotein subunit: SDHA (102036351); succinate dehydrogenase (ubiquinone) iron-sulfur subunit: SDHB (102037337); succinate dehydrogenase (ubiquinone) cytochrome b560 subunit: SDHC (102038373); succinate dehydrogenase (ubiquinone) membrane anchor subunit: SDHD (102032079).
L-Threonine <=> Glycine. L-Threonine <=> Glycine + Acetaldehyde (R00751, EC 4.1.2.48). Catalysed by threonine aldolase: 102034485.
L-Threonine <=> 2-Oxobutanoate. L-Threonine <=> 2-Oxobutanoate + Ammonia (R00996, EC 4.3.1.19). Catalysed by threonine dehydratase: 102038611; L-serine/L-threonine ammonia-lyase: SDSL.
Fe-coproporphyrin III <=> Coproporphyrin III. Fe-coproporphyrin III + 2 H+ <=> Coproporphyrin III + Fe2+ (R11329, EC 4.99.1.9). Catalysed by protoporphyrin/coproporphyrin ferrochelatase: FECH.
Aminofructose 6-phosphate <=> Iminoerythrose 4-phosphate. Aminofructose 6-phosphate + D-Ribose 5-phosphate <=> Iminoerythrose 4-phosphate + Sedoheptulose 7-phosphate (R06590, EC 2.2.1.1). Catalysed by transketolase: TKT.
Cadaverine <=> 5-Aminopentanal. Cadaverine + H2O + Oxygen <=> 5-Aminopentanal + Ammonia + Hydrogen peroxide (R06740, EC 1.4.3.21). Catalysed by primary-amine oxidase: 102034973, 102041321.
AMP <=> ADP. ADP + H2O <=> AMP + Orthophosphate (R00122, EC 3.6.1.5). Catalysed by apyrase: ENTPD3, ENTPD8, 102040618, 102040786, ENTPD1.
AMP <=> ADP. ATP + AMP <=> 2 ADP (R00127, EC 2.7.4.3). Catalysed by adenylate kinase: AK5 (102032553), AK1 (102033716), AK7 (102035377), AK4 (102043262), AK2 (102043593), AK8 (102044628); adenylate kinase: AK6 (102038466); adenylate/nucleoside-diphosphate kinase: AK9.
AMP <=> IMP. AMP + H2O <=> IMP + Ammonia (R00181, EC 3.5.4.6). Catalysed by AMP deaminase: AMPD2 (102038635), AMPD1 (102039789), AMPD3 (102045151).
IMP <=> 1-(5'-Phosphoribosyl)-5-formamido-4-imidazolecarboxamide. IMP + H2O <=> 1-(5'-Phosphoribosyl)-5-formamido-4-imidazolecarboxamide (R01127, EC 3.5.4.10). Catalysed by phosphoribosylaminoimidazolecarboxamide formyltransferase / IMP cyclohydrolase: ATIC (102039672).
IMP <=> Xanthosine 5'-phosphate. IMP + NAD+ + H2O <=> Xanthosine 5'-phosphate + NADH + H+ (R01130, EC 1.1.1.205). Catalysed by IMP dehydrogenase: IMPDH2 (102039294).
Xanthosine 5'-phosphate <=> Xanthine. Xanthosine 5'-phosphate + Diphosphate <=> Xanthine + 5-Phospho-alpha-D-ribose 1-diphosphate (R02142, EC 2.4.2.8). Catalysed by hypoxanthine phosphoribosyltransferase: HPRT1 (102039954).
Xanthosine 5'-phosphate <=> Xanthosine. Xanthosine 5'-phosphate + H2O <=> Xanthosine + Orthophosphate (R02719, EC 3.1.3.5). Catalysed by 5'-nucleotidase: 102032932, NT5C (102033167), NT5M (102034297), NT5C2 (102037524), NT5DC4 (102041420), NT5C1A (102043086); 5'-nucleotidase: NT5E (102045628).
Xanthosine <=> Xanthine. Xanthosine + Orthophosphate <=> Xanthine + alpha-D-Ribose 1-phosphate (R02297, EC 2.4.2.1). Catalysed by purine-nucleoside phosphorylase: PNP (102043070).
AMP <=> ADP. Nucleoside triphosphate + AMP <=> NDP + ADP (R00333, EC 2.7.4.10). Catalysed by nucleoside-triphosphate--adenylate kinase: AK3 (102037617).
L-Asparagine <=> L-Aspartate. L-Asparagine + H2O <=> L-Aspartate + Ammonia (R00485, EC 3.5.1.1). Catalysed by L-asparaginase / beta-aspartyl-peptidase: ASRGL1 (102033833).
Sulfate <=> Adenylyl sulfate. ATP + Sulfate <=> Diphosphate + Adenylyl sulfate (R00529, EC 2.7.7.4). Catalysed by 3'-phosphoadenosine 5'-phosphosulfate synthase: PAPSS1 (102035778), PAPSS2 (102040745).
L-Asparagine <=> L-Aspartate. ATP + L-Aspartate + L-Glutamine + H2O <=> AMP + Diphosphate + L-Asparagine + L-Glutamate (R00578, EC 6.3.5.4). Catalysed by asparagine synthase (glutamine-hydrolysing): ASNS (102032322).
N-Acetylornithine <=> L-Ornithine. N-Acetylornithine + H2O <=> Acetate + L-Ornithine (R00669, EC 3.5.1.14). Catalysed by aminoacylase: ACY1 (102033439).
(S)-Lactate <=> Pyruvate. (S)-Lactate + NAD+ <=> Pyruvate + NADH + H+ (R00703, EC 1.1.1.27). Catalysed by L-lactate dehydrogenase: LDHB (102038600), LDHA (102042151).
Ethanol <=> Acetaldehyde. Ethanol + NADP+ <=> Acetaldehyde + NADPH + H+ (R00746, EC 1.1.1.2). Catalysed by alcohol dehydrogenase (NADP+): AKR1A1 (102039134).
Ethanol <=> Acetaldehyde. Ethanol + NAD+ <=> Acetaldehyde + NADH + H+ (R00754, EC 1.1.1.1). Catalysed by S-(hydroxymethyl)glutathione dehydrogenase / alcohol dehydrogenase: ADH5 (102031372); alcohol dehydrogenase 1/7: 102038267, 102039056.
5-Phosphoribosylamine <=> 5-Phospho-alpha-D-ribose 1-diphosphate. 5-Phosphoribosylamine + Diphosphate + L-Glutamate <=> L-Glutamine + 5-Phospho-alpha-D-ribose 1-diphosphate + H2O (R01072, EC 2.4.2.14). Catalysed by amidophosphoribosyltransferase: PPAT (102043213).
L-Leucine <=> 4-Methyl-2-oxopentanoate. L-Leucine + 2-Oxoglutarate <=> 4-Methyl-2-oxopentanoate + L-Glutamate (R01090, EC 2.6.1.42). Catalysed by branched-chain amino acid aminotransferase: BCAT1.
Butanoyl-CoA <=> Crotonoyl-CoA. Butanoyl-CoA + FAD <=> FADH2 + Crotonoyl-CoA (R01175, EC 1.3.3.6, 1.3.8.1, 1.3.8.7). Catalysed by acyl-CoA oxidase: ACOX3, ACOX1; butyryl-CoA dehydrogenase: ACADS (102031606); acyl-CoA dehydrogenase: ACADM (102036158); short-chain 2-methylacyl-CoA dehydrogenase: ACADSB (102040450).
alpha-D-Glucose <=> beta-D-Glucose (R01602, EC 5.1.3.3). Catalysed by aldose 1-epimerase: GALM (102036060).
beta-D-Glucose <=> beta-D-Glucose 6-phosphate. ATP + beta-D-Glucose <=> ADP + beta-D-Glucose 6-phosphate (R01600, EC 2.7.1.1, 2.7.1.2). Catalysed by hexokinase: HK1, HKDC1, HK2, HK3; glucokinase: GCK.
beta-D-Glucose <=> beta-D-Glucose 6-phosphate. beta-D-Glucose + ADP <=> beta-D-Glucose 6-phosphate + AMP (R09086, EC 2.7.1.147). Catalysed by ADP-dependent glucokinase: ADPGK (102040116).
alpha-D-Glucose <=> alpha-D-Glucose 6-phosphate. ATP + alpha-D-Glucose <=> ADP + alpha-D-Glucose 6-phosphate (R01786, EC 2.7.1.1, 2.7.1.2). Catalysed by hexokinase: HK1, HKDC1, HK2, HK3; glucokinase: GCK.
(S)-3-Hydroxybutanoyl-CoA <=> Acetoacetyl-CoA. (S)-3-Hydroxybutanoyl-CoA + NAD+ <=> Acetoacetyl-CoA + NADH + H+ (R01975, EC 1.1.1.35). Catalysed by 3-hydroxyacyl-CoA dehydrogenase: HADH (102035108); enoyl-CoA hydratase / 3-hydroxyacyl-CoA dehydrogenase / 3,2-trans-enoyl-CoA isomerase: EHHADH (102040622).
2-Hexaprenyl-3-methyl-5-hydroxy-6-methoxy-1,4-benzoquinone <=> Ubiquinone-6. 2-Hexaprenyl-3-methyl-5-hydroxy-6-methoxy-1,4-benzoquinone + S-Adenosyl-L-methionine <=> Ubiquinone-6 + S-Adenosyl-L-homocysteine (R02175, EC 2.1.1.64). Catalysed by polyprenyldihydroxybenzoate methyltransferase / 3-demethylubiquinol 3-O-methyltransferase: COQ3.
Bilirubin <=> Bilirubin beta-diglucuronide. 2 UDP-glucuronate + Bilirubin <=> 2 UDP + Bilirubin beta-diglucuronide (R02389, EC 2.4.1.17). Catalysed by glucuronosyltransferase: UGT2A1 (102032537), 102043266, 102043435, 102043602, 102043764, 102043925, 102044098, 102044770.
Bilirubin beta-diglucuronide <=> D-Urobilinogen. Bilirubin beta-diglucuronide + 2 H2O + 3 Reduced acceptor <=> D-Urobilinogen + 2 D-Glucuronate + 3 Acceptor (R04979, EC 3.2.1.31). Catalysed by beta-glucuronidase: GUSB (102033794).
Bilirubin <=> Biliverdin. Bilirubin + NAD+ <=> Biliverdin + NADH + H+ (R02391, EC 1.3.1.24). Catalysed by biliverdin reductase: BLVRA (102043974).
Bilirubin <=> Biliverdin. Bilirubin + NADP+ <=> Biliverdin + NADPH + H+ (R02393, EC 1.3.1.24). Catalysed by biliverdin reductase: BLVRA.
Prunasin <=> Mandelonitrile. Prunasin + H2O <=> Mandelonitrile + D-Glucose (R02558, EC 3.2.1.21). Catalysed by beta-glucosidase: MAP7D1.
Long-chain acyl-CoA <=> Long-chain fatty acid. Long-chain acyl-CoA + H2O <=> Long-chain fatty acid + CoA (R09450, EC 3.1.2.2). Catalysed by acyl-coenzyme A thioesterase 1/2/4: 102033595, 102035954, ACOT1 (102036121), 102036287; acyl-coenzyme A thioesterase THEM4: 106632128; acyl-coenzyme A thioesterase 7: ACOT7 (102035195).
Long-chain acyl-CoA <=> Long-chain alcohol. Long-chain acyl-CoA + 2 NADPH + 2 H+ <=> Long-chain alcohol + 2 NADP+ + CoA (R10104, EC 1.2.1.84). Catalysed by alcohol-forming fatty acyl-CoA reductase: FAR1 (102035761), 102040510.
Prunasin <=> Amygdalin. Prunasin + D-Glucose <=> Amygdalin + H2O (R02985, EC 3.2.1.21). Catalysed by beta-glucosidase: MAP7D1.
(S)-3-Hydroxybutanoyl-CoA <=> Crotonoyl-CoA. (S)-3-Hydroxybutanoyl-CoA <=> Crotonoyl-CoA + H2O (R03026, EC 4.2.1.17). Catalysed by enoyl-CoA hydratase: ECHS1 (102041591); enoyl-CoA hydratase / 3-hydroxyacyl-CoA dehydrogenase / 3,2-trans-enoyl-CoA isomerase: EHHADH; enoyl-CoA hydratase / long-chain 3-hydroxyacyl-CoA dehydrogenase: HADHA (102032411).
(S)-2-Methylbutanoyl-CoA <=> 2-Methylbut-2-enoyl-CoA. (S)-2-Methylbutanoyl-CoA + Acceptor <=> 2-Methylbut-2-enoyl-CoA + Reduced acceptor (R03172, EC 1.3.8.1, 1.3.8.5, 1.3.8.7). Catalysed by butyryl-CoA dehydrogenase: ACADS; acyl-CoA dehydrogenase: ACADM; short-chain 2-methylacyl-CoA dehydrogenase: ACADSB.
Links (S)-2-Methylbutanoyl-CoA and CoA. (S)-2-Methylbutanoyl-CoA + Enzyme N6-(dihydrolipoyl)lysine <=> CoA + [Dihydrolipoyllysine-residue (2-methylpropanoyl)transferase] S-(2-methylbutanoyl)dihydrolipoyllysine (R03174, EC 2.3.1.168). Catalysed by 2-oxoisovalerate dehydrogenase E2 component (dihydrolipoyl transacylase): DBT (102042296).
Calcidiol <=> Vitamin D3. Calcidiol + [Oxidized NADPH---hemoprotein reductase] + H2O <=> Vitamin D3 + [Reduced NADPH---hemoprotein reductase] + Oxygen (R03611, EC 1.14.14.24). Catalysed by vitamin D 25-hydroxylase: 102036046.
5-Phosphoribosylamine <=> 5'-Phosphoribosylglycinamide. ATP + 5-Phosphoribosylamine + Glycine <=> ADP + Orthophosphate + 5'-Phosphoribosylglycinamide (R04144, EC 6.3.4.13). Catalysed by phosphoribosylamine--glycine ligase / phosphoribosylglycinamide formyltransferase / phosphoribosylformylglycinamidine cyclo-ligase: GART (102045486), 102045650.
5'-Phosphoribosylglycinamide <=> 5'-Phosphoribosyl-N-formylglycinamide. 10-Formyltetrahydrofolate + 5'-Phosphoribosylglycinamide <=> Tetrahydrofolate + 5'-Phosphoribosyl-N-formylglycinamide (R04325, EC 2.1.2.2). Catalysed by phosphoribosylamine--glycine ligase / phosphoribosylglycinamide formyltransferase / phosphoribosylformylglycinamidine cyclo-ligase: GART, 102045650.
2-(Formamido)-N1-(5'-phosphoribosyl)acetamidine <=> Aminoimidazole ribotide. ATP + 2-(Formamido)-N1-(5'-phosphoribosyl)acetamidine <=> ADP + Orthophosphate + Aminoimidazole ribotide (R04208, EC 6.3.3.1). Catalysed by phosphoribosylamine--glycine ligase / phosphoribosylglycinamide formyltransferase / phosphoribosylformylglycinamidine cyclo-ligase: GART, 102045650.
1-(5-Phospho-D-ribosyl)-5-amino-4-imidazolecarboxylate <=> Aminoimidazole ribotide. 1-(5-Phospho-D-ribosyl)-5-amino-4-imidazolecarboxylate <=> Aminoimidazole ribotide + CO2 (R04209, EC 4.1.1.21). Catalysed by phosphoribosylaminoimidazole carboxylase / phosphoribosylaminoimidazole-succinocarboxamide synthase: 102043382, PAICS (102043552).
1-(5-Phospho-D-ribosyl)-5-amino-4-imidazolecarboxylate <=> 1-(5'-Phosphoribosyl)-5-amino-4-(N-succinocarboxamide)-imidazole. ATP + 1-(5-Phospho-D-ribosyl)-5-amino-4-imidazolecarboxylate + L-Aspartate <=> ADP + Orthophosphate + 1-(5'-Phosphoribosyl)-5-amino-4-(N-succinocarboxamide)-imidazole (R04591, EC 6.3.2.6). Catalysed by phosphoribosylaminoimidazole carboxylase / phosphoribosylaminoimidazole-succinocarboxamide synthase: 102043382, PAICS.
1-(5'-Phosphoribosyl)-5-amino-4-(N-succinocarboxamide)-imidazole <=> 1-(5'-Phosphoribosyl)-5-amino-4-imidazolecarboxamide. 1-(5'-Phosphoribosyl)-5-amino-4-(N-succinocarboxamide)-imidazole <=> Fumarate + 1-(5'-Phosphoribosyl)-5-amino-4-imidazolecarboxamide (R04559, EC 4.3.2.2). Catalysed by adenylosuccinate lyase: ADSL (102037486).
1-(5'-Phosphoribosyl)-5-amino-4-imidazolecarboxamide <=> 1-(5'-Phosphoribosyl)-5-formamido-4-imidazolecarboxamide. 10-Formyltetrahydrofolate + 1-(5'-Phosphoribosyl)-5-amino-4-imidazolecarboxamide <=> Tetrahydrofolate + 1-(5'-Phosphoribosyl)-5-formamido-4-imidazolecarboxamide (R04560, EC 2.1.2.3). Catalysed by phosphoribosylaminoimidazolecarboxamide formyltransferase / IMP cyclohydrolase: ATIC.
(2S,3S)-3-Hydroxy-2-methylbutanoyl-CoA <=> 2-Methylacetoacetyl-CoA. (2S,3S)-3-Hydroxy-2-methylbutanoyl-CoA + NAD+ <=> 2-Methylacetoacetyl-CoA + NADH + H+ (R04203, EC 1.1.1.35). Catalysed by 3-hydroxyacyl-CoA dehydrogenase: HADH; enoyl-CoA hydratase / 3-hydroxyacyl-CoA dehydrogenase / 3,2-trans-enoyl-CoA isomerase: EHHADH.
(2S,3S)-3-Hydroxy-2-methylbutanoyl-CoA <=> 2-Methylbut-2-enoyl-CoA. (2S,3S)-3-Hydroxy-2-methylbutanoyl-CoA <=> 2-Methylbut-2-enoyl-CoA + H2O (R04204, EC 4.2.1.17). Catalysed by enoyl-CoA hydratase: ECHS1; enoyl-CoA hydratase / 3-hydroxyacyl-CoA dehydrogenase / 3,2-trans-enoyl-CoA isomerase: EHHADH; enoyl-CoA hydratase / long-chain 3-hydroxyacyl-CoA dehydrogenase: HADHA.
Lathosterol <=> 7-Dehydrocholesterol. Lathosterol + 2 Ferrocytochrome b5 + Oxygen + 2 H+ <=> 7-Dehydrocholesterol + 2 Ferricytochrome b5 + 2 H2O (R07215, EC 1.14.19.20). Catalysed by Delta7-sterol 5-desaturase: SC5D.
1,7-Dimethylxanthine <=> 5-Acetylamino-6-formylamino-3-methyluracil (R07940, EC 2.3.1.5). Catalysed by arylamine N-acetyltransferase: 102038858, 102039206, 102040232.
1,7-Dimethylxanthine <=> 1,7-Dimethyluric acid. 1,7-Dimethylxanthine + Oxygen + H2O <=> 1,7-Dimethyluric acid + Hydrogen peroxide (R07977, EC 1.17.3.2). Catalysed by xanthine dehydrogenase/oxidase: XDH (102040336).
alpha-D-Glucose <=> alpha-D-Glucose 6-phosphate. alpha-D-Glucose + ADP <=> alpha-D-Glucose 6-phosphate + AMP (R09085, EC 2.7.1.147). Catalysed by ADP-dependent glucokinase: ADPGK.
Very-long-chain (3R)-3-hydroxyacyl-CoA <=> Very-long-chain 3-oxoacyl-CoA. Very-long-chain (3R)-3-hydroxyacyl-CoA + NADP+ <=> Very-long-chain 3-oxoacyl-CoA + NADPH + H+ (R10826, EC 1.1.1.330). Catalysed by 17beta-estradiol 17-dehydrogenase / very-long-chain 3-oxoacyl-CoA reductase: HSD17B12 (102039695).
Very-long-chain (3R)-3-hydroxyacyl-CoA <=> Very-long-chain trans-2,3-dehydroacyl-CoA. Very-long-chain (3R)-3-hydroxyacyl-CoA <=> Very-long-chain trans-2,3-dehydroacyl-CoA + H2O (R10827, EC 4.2.1.134). Catalysed by very-long-chain (3R)-3-hydroxyacyl-CoA dehydratase: HACD1 (102038446), HACD4 (102042345), HACD2 (102045004), HACD3 (102045414).
Very-long-chain trans-2,3-dehydroacyl-CoA <=> Very-long-chain acyl-CoA. Very-long-chain acyl-CoA + NADP+ <=> Very-long-chain trans-2,3-dehydroacyl-CoA + NADPH + H+ (R10828, EC 1.3.1.93). Catalysed by very-long-chain enoyl-CoA reductase: TECR (102032504).
UDP-glucose <=> D-Glucose 1-phosphate. UDP-glucose + H2O <=> UMP + D-Glucose 1-phosphate (R00287, EC 3.6.1.9). Catalysed by ectonucleotide pyrophosphatase/phosphodiesterase family member 1/3: ENPP3 (102041608), ENPP1 (102041643).
UDP-glucose <=> D-Glucose 1-phosphate. UTP + D-Glucose 1-phosphate <=> Diphosphate + UDP-glucose (R00289, EC 2.7.7.9). Catalysed by UTP--glucose-1-phosphate uridylyltransferase: UGP2 (102043975).
UDP-glucose <=> Amylose. UDP-glucose + Amylose <=> UDP + Amylose (R00292, EC 2.4.1.11). Catalysed by glycogen synthase: GYS2 (102038432); glycogenin: GYG1 (102031328), GYG2 (102033549).
D-Fructose <=> D-Fructose 6-phosphate. ATP + D-Fructose <=> ADP + D-Fructose 6-phosphate (R00760, EC 2.7.1.1). Catalysed by hexokinase: HK1, HKDC1, HK2, HK3.
Sucrose <=> D-Fructose. Sucrose + H2O <=> D-Fructose + D-Glucose (R00801, EC 3.2.1.20). Catalysed by alpha-glucosidase: 102034518; maltase-glucoamylase: SI (102044952); lysosomal alpha-glucosidase: GAA (102037015), 102044562; neutral alpha-glucosidase C: GANC (102034616).
(S)-3-Methyl-2-oxopentanoic acid + Enzyme N6-(lipoyl)lysine <=> [Dihydrolipoyllysine-residue (2-methylpropanoyl)transferase] S-(2-methylbutanoyl)dihydrolipoyllysine + CO2 (R04225, EC 1.2.4.4). Catalysed by 2-oxoisovalerate dehydrogenase E1 component subunit beta: BCKDHB (102035852).
Episterol + 2 Ferrocytochrome b5 + Oxygen + 2 H+ <=> 5,7,24(28)-Ergostatrienol + 2 Ferricytochrome b5 + 2 H2O (R07505). Catalysed by Delta7-sterol 5-desaturase: SC5D.
Enzyme N6-(dihydrolipoyl)lysine + NAD+ <=> Enzyme N6-(lipoyl)lysine + NADH + H+ (R07618, EC 1.8.1.4). Catalysed by dihydrolipoyl dehydrogenase: DLD.

[Other genes on the map]
PDHX (102042180): pyruvate dehydrogenase complex component X [K13997]
BPNT2 (102044277): inositol monophosphatase domain containing 1 [K15759; EC 3.1.3.7]

[Modules complete in this genome]
C10-C20 isoprenoid biosynthesis, non-plant eukaryotes (M00367)
C5 isoprenoid biosynthesis, mevalonate pathway (M00095)
